SRR9220652.asm1 (Gibbons-Lab/2021_microbiome_course_data): Phenylalanine, tyrosine and tryptophan biosynthesis
Organism: an organism or community that the file does not name
4 reactions and 4 genes.
The model file names no subsystems; reactions are grouped by the subsystem or pathway that their identifiers have in BiGG, VMH, KEGG or MetaCyc, so a group may be only a fragment of its pathway.

- Chorismate + Ammonium => Anthranilate + H2O + H+ + Pyruvate in the cytosol. Anthranilate synthase 2 (EC 4.1.3.27), encoded by k141_104_13 or k141_104_14 or (k141_104_13 and k141_104_14).
- L-Arogenate => CO2 + H2O + L-Phenylalanine in the cytosol. L-Arogenate hydro-lyase (EC 4.2.1.51, 4.2.1.91), encoded by k141_110_36.
- NADP+ + Quinate <=> 3-Dehydroquinate + H+ + NADPH in the cytosol. Quinate dehydrogenase  NADP, encoded by k141_34_7.
- 3-Dehydroshikimate + H+ + NADH => NAD+ + Shikimate in the cytosol. SKDH_1, encoded by k141_34_7.